One subsystem of Model Exported from COBRA Toolbox (emilpaulitz/PCM), a genome-scale metabolic model of an organism or community that the file does not name: 6 reactions and 8 genes.

reaction | equation | compartment | EC | gene rule | PMID
Tr_THF | 5,6,7,8-Tetrahydrofolate [cytosol] + THF biosynthesis ex-/import constraint [chloroplast] <=> 5,6,7,8-Tetrahydrofolate [chloroplast] | several | - | - | -
Folylpolyglutamate synthase, second glutamate | Adenosine 5-triphosphate + Glutamate + 2 H+, proton + 5,6,7,8-Tetrahydrofolate <=> Adenosine 5-diphosphate + Orthophosphate + THF-L-glutamate; Tetrahydropteroyldiglutamate; | chloroplast | 6.3.2.17 | - | -
Folylpolyglutamate synthase, third glutamate | Adenosine 5-triphosphate + Glutamate + THF-L-glutamate; Tetrahydropteroyldiglutamate; <=> Adenosine 5-diphosphate + Orthophosphate + Tetrahydropteroyltri-L-glutamate | chloroplast | 6.3.2.17 | - | -
chorismate:L-glutamine aminotransferase; 2.6.1.85 | Glutamine + H+, proton + Chorismate => Glutamate + 4-Amino-4-deoxychorismate | chloroplast | 2.6.1.85 | ATYo_0_2G27870 | -
4-amino-4-deoxychorismate pyruvate-lyase; 4.1.3.38 | 4-Amino-4-deoxychorismate => Pyruvate + H+, proton + 4-Aminobenzoate; p-ABA | chloroplast | 4.1.3.38 | (ATYo_0_2G28560 and At1g24807 and At3g55870 and At5g57890) or (ATYo_0_2G28560 and At1g24909 and At3g55870 and At5g57890) or (ATYo_0_2G28560 and At1g25220 and At3g55870 and At5g57890) or (ATYo_0_2G28560 and At1g24807 and At5g05730 and At5g57890) or (ATYo_0_2G28560 and At1g24909 and At5g05730 and At5g57890) or (ATYo_0_2G28560 and At1g25220 and At5g05730 and At5g57890) | -
p-ABA transporter, precursor for THF production | 4-Aminobenzoate; p-ABA [chloroplast] => 4-Aminobenzoate; p-ABA [cytosol] + THF biosynthesis ex-/import constraint [chloroplast] | several | - | - | -

Subsystem: THF biosynthesis